Pyrimidine catabolism in Escherichia coli MP021017 4
Subsystem of AGORA2 Escherichia coli MP021017 4, a genome-scale metabolic model of Escherichia coli MP021017 4, version 2.01. It holds 17 reactions and 19 genes.

1. ATP:2-deoxy-5-hydroxymethylcytidine-5-diphosphate phosphotransferase
   2-Deoxy-5-hydroxymethylcytidine-5-diphosphate + ATP <-> 2-Deoxy-5-hydroxymethylcytidine-5-triphosphate + ADP  (cytosol)
   Genes: WP_000963837.1

2. ATP:5-hydroxymethyldeoxycytidylate phosphotransferase
   2-Deoxy-5-hydroxymethylcytidine-5-diphosphate + ADP <-> 2-Deoxy-5-hydroxymethylcytidine 5-phosphate + ATP  (cytosol)
   Genes: WP_001688465.1

3. Cytosine Deaminase, EC 3.5.4.1
   cytosine + H2O + H+ -> Ammonium + uracil  (cytosol)
   Genes: ECMP0210174_RS02405 or WP_001408390.1

4. Pyrimidine-Nucleoside Phosphorylase (Uracil), EC 2.4.2.2, 2.4.2.3
   phosphate + Uridine <-> alpha-D-Ribose 1-phosphate + uracil  (cytosol)
   Genes: WP_000045177.1 or ECMP0210174_RS22575

5. dCTP aminohydrolase (dUMP-forming)
   dCTP + 2 H2O -> dUMP + Ammonium + Diphosphate  (cytosol)
   Genes: ECMP0210174_RS12825 or WP_000553555.1

6. 5-Nucleotidase (dUMP), EC 3.1.3.5, 3.1.3.89
   dUMP + H2O -> Deoxyuridine + phosphate  (cytosol)
   Genes: ECMP0210174_RS03120 or ECMP0210174_RS16230

7. Dihydropyrimidinase (5, 6-Dihydrouracil), EC 3.5.2.2
   5,6-dihydrouracil + H2O -> N-carbamoyl-beta-alaninate + H+  (cytosol)
   Genes: ECMP0210174_RS24230

8. Dihydropyrimidinase (Dihydrothymine), EC 3.5.2.2
   5,6-dihydrothymine + H2O -> 3-Ureidoisobutyrate + H+  (cytosol)
   Genes: ECMP0210174_RS24230

9. DUTP Diphosphatase, EC 3.6.1.-, 3.6.1.23, 3.6.1.9
   dUTP + H2O -> dUMP + H+ + Diphosphate  (cytosol)
   Genes: (WP_000976070.1 or ECMP0210174_RS21180) or (WP_001295291.1 or ECMP0210174_RS18145 or WP_001510396.1)

10. 5-Methylcytosine aminohydrolase, EC 3.5.4.1
   5-Methylcytosine + H2O + H+ -> Ammonium + Thymine  (cytosol)
   Genes: ECMP0210174_RS02405 or WP_001408390.1

11. Thymidine Phosphorylase, EC 2.4.2.2, 2.4.2.4
   phosphate + Thymidine <-> 2-Deoxy-D-ribose 1-phosphate + Thymine  (cytosol)
   Genes: WP_001412350.1 or ECMP0210174_RS25470

12. 5-Nucleotidase (UMP), EC 3.1.3.5
   H2O + UMP -> phosphate + Uridine  (cytosol)
   Genes: ECMP0210174_RS03120

13. 5-Nucleotidase (dCMP), EC 3.1.3.5, 3.1.3.89
   dCMP + H2O -> Deoxycytidine + phosphate  (cytosol)
   Genes: ECMP0210174_RS03120

14. Deoxycytidine Deaminase, EC 3.5.4.5
   Deoxycytidine + H2O + H+ -> Deoxyuridine + Ammonium  (cytosol)
   Genes: (WP_000553555.1 or ECMP0210174_RS12825) or ECMP0210174_RS03335

15. 5-Nucleotidase (CMP), EC 3.1.3.5, 3.1.3.91
   CMP + H2O -> Cytidine + phosphate  (cytosol)
   Genes: ECMP0210174_RS03120

16. Cytidine Deaminase, EC 3.5.4.5
   Cytidine + H2O + H+ -> Ammonium + Uridine  (cytosol)
   Genes: (WP_000553555.1 or ECMP0210174_RS12825) or ECMP0210174_RS03335

17. 5-Nucleotidase (dTMP), EC 3.1.3.35, 3.1.3.5, 3.1.3.89
   dTMP + H2O -> phosphate + Thymidine  (cytosol)
   Genes: ECMP0210174_RS03120